A KEGG organism pathway
Organism: Paenibacillus polymyxa SQR-21 (Prokaryotes > Bacteria > Bacilli > Paenibacillus)
Projected from a reference pathway through KEGG orthologs, so not all of it need apply to this organism.

## Reaction sequence 1
1) L-Serine => O-Acetyl-L-serine. L-Serine + Acetyl-CoA <=> O-Acetyl-L-serine + CoA (R00586, EC 2.3.1.30). Catalysed by serine O-acetyltransferase: cysE (PPSQR21_013080), PPSQR21_045570.
2) O-Acetyl-L-serine + Hydrogen sulfide => L-Cysteine. O-Acetyl-L-serine + Hydrogen sulfide <=> L-Cysteine + Acetate (R00897, EC 2.5.1.47). Catalysed by cysteine synthase: cysK (PPSQR21_000640), PPSQR21_009350.

## Reaction sequence 2 (genes listed for only part of it)
1) Sulfate <=> Adenylyl sulfate. ATP + Sulfate <=> Diphosphate + Adenylyl sulfate (R00529, EC 2.7.7.4). Catalysed by sulfate adenylyltransferase: mET3 (PPSQR21_045020).
2) Adenylyl sulfate => 3'-Phosphoadenylyl sulfate. ATP + Adenylyl sulfate <=> ADP + 3'-Phosphoadenylyl sulfate (R00509, EC 2.7.1.25). Catalysed by adenylylsulfate kinase: cysC (PPSQR21_025910).
3) 3'-Phosphoadenylyl sulfate => Sulfite. Thioredoxin + 3'-Phosphoadenylyl sulfate <=> Thioredoxin disulfide + Sulfite + Adenosine 3',5'-bisphosphate (R02021, EC 1.8.4.8). Catalysed by phosphoadenosine phosphosulfate reductase: cysH (PPSQR21_045030).
4) Sulfite <=> Hydrogen sulfide. Reaction R00858 or R00859. No gene is listed for this step.

## Further reactions
  3'-Phosphoadenylyl sulfate => Adenylyl sulfate. 3'-Phosphoadenylyl sulfate + H2O <=> Adenylyl sulfate + Orthophosphate (R00508, EC 3.1.3.7). Catalysed by bifunctional oligoribonuclease and PAP phosphatase NrnA: PPSQR21_020140.
  O-Succinyl-L-homoserine + Hydrogen sulfide => Succinate + L-Homocysteine. O-Succinyl-L-homoserine + Hydrogen sulfide <=> L-Homocysteine + Succinate (R01288, EC 2.5.1.48). Catalysed by cystathionine gamma-synthase: metC (PPSQR21_015370).
  L-Homocysteine => Hydrogen sulfide. L-Homocysteine + H2O <=> Hydrogen sulfide + Ammonia + 2-Oxobutanoate (R01283, EC 4.4.1.2). Catalysed by cystathionine gamma-lyase / homocysteine desulfhydrase: PPSQR21_021960.
  Thiosulfate => Sulfite. Thiosulfate + Cyanide ion <=> Sulfite + Thiocyanate (R01931, EC 2.8.1.1). Catalysed by thiosulfate/3-mercaptopyruvate sulfurtransferase: sseA (PPSQR21_035250).
  L-Homoserine => O-Succinyl-L-homoserine. Succinyl-CoA + L-Homoserine <=> CoA + O-Succinyl-L-homoserine (R01777, EC 2.3.1.46). Catalysed by homoserine O-succinyltransferase/O-acetyltransferase: metA (PPSQR21_015360).
  Alkanesulfonate => Sulfite. Alkanesulfonate + Reduced FMN + Oxygen <=> Aldehyde + FMN + Sulfite + H2O (R07210, EC 1.14.14.5). Catalysed by FMN reductase: PPSQR21_021690.
  Methanesulfonic acid => Sulfite. Methanesulfonic acid + Reduced FMN + Oxygen <=> FMN + Sulfite + H2O + Formaldehyde (R10206, EC 1.14.14.34, 1.14.14.5). Catalysed by FMN reductase: PPSQR21_021690.

## Other genes on the map
  sbp (PPSQR21_043930): sulfate adenylyltransferase, large subunit [K23163]
  cysU (PPSQR21_043920): sulfate ABC transporter permease cyst [K02046]
  cysW (PPSQR21_043910): sulfate ABC transporter permease cysw [K02047]
  PPSQR21_013470: sulfate ABC transporter ATPase [K02045; EC 7.3.2.3]

Name of this pathway: Sulfur metabolism - Paenibacillus polymyxa SQR-21
KEGG pathway ppq00920
Class: Metabolism > Energy metabolism

Sulfur is an essential element for life and the metabolism of organic sulfur compounds plays an important role in the global sulfur cycle. Sulfur occurs in various oxidation states ranging from +6 in sulfate to -2 in sulfide (H2S). Sulfate reduction can occur in both an energy consuming assimilatory pathway and an energy producing dissimilatory pathway. The assimilatory pathway, which is found in a wide range of organisms, produces reduced sulfur compounds for the biosynthesis of S-containing amino acids and does not lead to direct excretion of sulfide. In the dissimilatory pathway, which is restricted to obligatory anaerobic bacterial and archaeal lineages, sulfate (or sulfur) is the terminal electron acceptor of the respiratory chain producing large quantities of inorganic sulfide. Both pathways start from the activation of sulfate by reaction with ATP to form adenylyl sulfate (APS). In the assimilatory pathway APS is converted to 3'-phosphoadenylyl sulfate (PAPS) and then reduced to sulfite, and sulfite is further reduced to sulfide by the assimilatory sulfite reductase. In the dissimilatory pathway APS is directly reduced to sulfite, and sulfite is further reduced to sulfide by the dissimilatory sulfite reductase. The capacity for oxidation of sulfur is quite widespread among bacteria and archaea, comprising phototrophs and chemolithoautotrophs. The SOX (sulfur-oxidation) system is a well-known sulfur oxidation pathway and is found in both photosynthetic and non-photosynthetic sulfur-oxidizing bacteria. Green sulfur bacteria and purple sulfur bacteria carry out anoxygenic photosynthesis with reduced sulfur compounds such as sulfide and elemental sulfur, as well as thiosulfate (in some species with the SOX system), as the electron donor for photoautotrophic growth. In some chemolithoautotrophic sulfur oxidizers (such as Thiobacillus denitrificans), it has been suggested that dissimilatory sulfur reduction enzymes operate in the reverse direction, forming a sulfur oxidation pathway from sulfite to APS and then to sulfate.

## Modules complete in this genome
  Cysteine biosynthesis, serine => cysteine (M00021)
